Path2Models BMID000000142039: Benzoxazinoid biosynthesis
Organism: Renibacterium salmoninarum (strain ATCC 33209 / DSM 20767 / JCM 11484 / NBRC 15589 / NCIMB 2235)
1 reaction and 3 genes.
The model assigns no subsystems; reactions are grouped by the KEGG pathway of their KEGG reaction, so a group may be only a fragment of its pathway. Arrows are two-way because the pipeline did not curate directions.

reaction | equation | compartment | EC | gene rule | PMID
(1S,2R)-1-C-(indol-3-yl)glycerol 3-phosphate D-glyceraldehyde-3-phosphate-lyase | indole + D-glyceraldehyde 3-phosphate ⇌ (1S,2R)-1-C-(indol-3-yl)glycerol 3-phosphate(2-) | intracellular | 4.1.2.8, 4.2.1.20 | RSal33209_2332 or MetaCyc_GHX1_2332_MONOMER or MetaCyc_GHX1_2333_MONOMER | -

Genes: RSal33209_2332, MetaCyc_GHX1_2332_MONOMER, MetaCyc_GHX1_2333_MONOMER